One subsystem of Model Exported from COBRA Toolbox (emilpaulitz/PCM), a genome-scale metabolic model of an organism or community that the file does not name: 5926 reactions and 125 genes (part 25 of 225).

1306. photosystem II, EC 1.10.3.9
   2 H2O, water [chloroplast] + 4 H+, proton [chloroplast] + 4 Photon [chloroplast] + 2 Plastoquinone-9 [chloroplast] + 0.00847227 prot_G00024 [chloroplast] + 0.00585607 prot_G00137 [chloroplast] + 0.00852701 prot_G00232 [chloroplast] + 0.0043989 prot_G00284 [chloroplast] + 0.00411388 prot_G00503 [chloroplast] + 0.00354605 prot_G00579 [chloroplast] + 0.00334461 prot_G00816 [chloroplast] + 0.00721216 prot_G01079 [chloroplast] + 0.0106338 prot_G01365 [chloroplast] + 0.0170967 prot_G01601 [chloroplast] + 0.0118793 prot_G01726 [chloroplast] + 0.0033811 prot_G01740 [chloroplast] + 0.014829 prot_G01779 [chloroplast] + 0.0144323 prot_P56761 [chloroplast] + 0.00342562 prot_P56779 [chloroplast] + 0.00150243 prot_P56781 [chloroplast] + 0.0025454 prot_P56782 [chloroplast] + 0.00239724 prot_P56790 [chloroplast] + 0.00163125 prot_P60129 [chloroplast] + 0.00139477 prot_P61839 [chloroplast] + 0.00161446 prot_P62095 [chloroplast] + 0.00152104 prot_P62100 [chloroplast] + 0.00138054 prot_P62109 [chloroplast] + 0.00172321 prot_P62113 [chloroplast] -> O2, oxygen [chloroplast] + 4 H+, proton [thylakoidLumen] + 2 Plastoquinol-9 [chloroplast]
   Genes: ATTanz_1_CG10040 and ATTanz_1_CG10430 and ATTanz_1_CG11030 and ATTanz_1_CG11160 and ATTanz_1_1G15490 and ATTanz_1_1G42390 and ATTanz_1_1G59910 and ATTanz_1_1G70640 and ATTanz_1_2G14190 and ATTanz_1_2G29960 and ATTanz_1_3G30260 and ATTanz_1_4G28350 and ATTanz_1_5G66040 and AtCg00070 and AtCg00080 and AtCg00220 and AtCg00270 and AtCg00300 and AtCg00550 and AtCg00560 and AtCg00570 and AtCg00580 and AtCg00690 and AtCg00700
   KEGG R09503; MetaNetX MNXR112923

1307. photosystem II, EC 1.10.3.9
   2 H2O, water [chloroplast] + 4 H+, proton [chloroplast] + 4 Photon [chloroplast] + 2 Plastoquinone-9 [chloroplast] + 0.00847227 prot_G00024 [chloroplast] + 0.00585607 prot_G00137 [chloroplast] + 0.00852701 prot_G00232 [chloroplast] + 0.0043989 prot_G00284 [chloroplast] + 0.00411388 prot_G00503 [chloroplast] + 0.00354605 prot_G00579 [chloroplast] + 0.00334461 prot_G00816 [chloroplast] + 0.00721216 prot_G01079 [chloroplast] + 0.0106338 prot_G01365 [chloroplast] + 0.0033811 prot_G01568 [chloroplast] + 0.0170967 prot_G01673 [chloroplast] + 0.0118793 prot_G01726 [chloroplast] + 0.014829 prot_G01779 [chloroplast] + 0.0144323 prot_P56761 [chloroplast] + 0.00342562 prot_P56779 [chloroplast] + 0.00150243 prot_P56781 [chloroplast] + 0.0025454 prot_P56782 [chloroplast] + 0.00239724 prot_P56790 [chloroplast] + 0.00163125 prot_P60129 [chloroplast] + 0.00139477 prot_P61839 [chloroplast] + 0.00161446 prot_P62095 [chloroplast] + 0.00152104 prot_P62100 [chloroplast] + 0.00138054 prot_P62109 [chloroplast] + 0.00172321 prot_P62113 [chloroplast] -> O2, oxygen [chloroplast] + 4 H+, proton [thylakoidLumen] + 2 Plastoquinol-9 [chloroplast]
   Genes: ATTanz_1_CG10040 and ATTanz_1_CG10430 and ATTanz_1_CG10940 and ATTanz_1_CG11250 and ATTanz_1_1G15490 and ATTanz_1_1G42390 and ATTanz_1_1G59910 and ATTanz_1_1G70640 and ATTanz_1_2G14190 and ATTanz_1_2G29960 and ATTanz_1_3G30260 and ATTanz_1_4G28350 and ATTanz_1_5G66040 and AtCg00070 and AtCg00080 and AtCg00220 and AtCg00270 and AtCg00300 and AtCg00550 and AtCg00560 and AtCg00570 and AtCg00580 and AtCg00690 and AtCg00700
   KEGG R09503; MetaNetX MNXR112923

1308. photosystem II, EC 1.10.3.9
   2 H2O, water [chloroplast] + 4 H+, proton [chloroplast] + 4 Photon [chloroplast] + 2 Plastoquinone-9 [chloroplast] + 0.00847227 prot_G00024 [chloroplast] + 0.00585607 prot_G00137 [chloroplast] + 0.00852701 prot_G00232 [chloroplast] + 0.0043989 prot_G00284 [chloroplast] + 0.00411388 prot_G00503 [chloroplast] + 0.00354605 prot_G00579 [chloroplast] + 0.00334461 prot_G00816 [chloroplast] + 0.00721216 prot_G01079 [chloroplast] + 0.0106338 prot_G01365 [chloroplast] + 0.0170967 prot_G01639 [chloroplast] + 0.0033811 prot_G01664 [chloroplast] + 0.0118793 prot_G01726 [chloroplast] + 0.014829 prot_G01779 [chloroplast] + 0.0144323 prot_P56761 [chloroplast] + 0.00342562 prot_P56779 [chloroplast] + 0.00150243 prot_P56781 [chloroplast] + 0.0025454 prot_P56782 [chloroplast] + 0.00239724 prot_P56790 [chloroplast] + 0.00163125 prot_P60129 [chloroplast] + 0.00139477 prot_P61839 [chloroplast] + 0.00161446 prot_P62095 [chloroplast] + 0.00152104 prot_P62100 [chloroplast] + 0.00138054 prot_P62109 [chloroplast] + 0.00172321 prot_P62113 [chloroplast] -> O2, oxygen [chloroplast] + 4 H+, proton [thylakoidLumen] + 2 Plastoquinol-9 [chloroplast]
   Genes: ATTanz_1_CG10040 and ATTanz_1_CG10430 and ATTanz_1_CG10930 and ATTanz_1_CG11260 and ATTanz_1_1G15490 and ATTanz_1_1G42390 and ATTanz_1_1G59910 and ATTanz_1_1G70640 and ATTanz_1_2G14190 and ATTanz_1_2G29960 and ATTanz_1_3G30260 and ATTanz_1_4G28350 and ATTanz_1_5G66040 and AtCg00070 and AtCg00080 and AtCg00220 and AtCg00270 and AtCg00300 and AtCg00550 and AtCg00560 and AtCg00570 and AtCg00580 and AtCg00690 and AtCg00700
   KEGG R09503; MetaNetX MNXR112923

1309. photosystem II, EC 1.10.3.9
   2 H2O, water [chloroplast] + 4 H+, proton [chloroplast] + 4 Photon [chloroplast] + 2 Plastoquinone-9 [chloroplast] + 0.00847227 prot_G00024 [chloroplast] + 0.00585607 prot_G00137 [chloroplast] + 0.00852701 prot_G00232 [chloroplast] + 0.0043989 prot_G00284 [chloroplast] + 0.00411388 prot_G00503 [chloroplast] + 0.00354605 prot_G00579 [chloroplast] + 0.00334461 prot_G00816 [chloroplast] + 0.00721216 prot_G01079 [chloroplast] + 0.0106338 prot_G01365 [chloroplast] + 0.0162694 prot_G01576 [chloroplast] + 0.0033811 prot_G01722 [chloroplast] + 0.0118793 prot_G01726 [chloroplast] + 0.014829 prot_G01779 [chloroplast] + 0.0144323 prot_P56761 [chloroplast] + 0.00342562 prot_P56779 [chloroplast] + 0.00150243 prot_P56781 [chloroplast] + 0.0025454 prot_P56782 [chloroplast] + 0.00239724 prot_P56790 [chloroplast] + 0.00163125 prot_P60129 [chloroplast] + 0.00139477 prot_P61839 [chloroplast] + 0.00161446 prot_P62095 [chloroplast] + 0.00152104 prot_P62100 [chloroplast] + 0.00138054 prot_P62109 [chloroplast] + 0.00172321 prot_P62113 [chloroplast] -> O2, oxygen [chloroplast] + 4 H+, proton [thylakoidLumen] + 2 Plastoquinol-9 [chloroplast]
   Genes: ATTanz_1_CG10040 and ATTanz_1_CG10430 and ATTanz_1_CG10730 and ATTanz_1_CG11460 and ATTanz_1_1G15490 and ATTanz_1_1G42390 and ATTanz_1_1G59910 and ATTanz_1_1G70640 and ATTanz_1_2G14190 and ATTanz_1_2G29960 and ATTanz_1_3G30260 and ATTanz_1_4G28350 and ATTanz_1_5G66040 and AtCg00070 and AtCg00080 and AtCg00220 and AtCg00270 and AtCg00300 and AtCg00550 and AtCg00560 and AtCg00570 and AtCg00580 and AtCg00690 and AtCg00700
   KEGG R09503; MetaNetX MNXR112923

1310. photosystem II, EC 1.10.3.9
   2 H2O, water [chloroplast] + 4 H+, proton [chloroplast] + 4 Photon [chloroplast] + 2 Plastoquinone-9 [chloroplast] + 0.00847227 prot_G00024 [chloroplast] + 0.00585607 prot_G00137 [chloroplast] + 0.00852701 prot_G00232 [chloroplast] + 0.0043989 prot_G00284 [chloroplast] + 0.00411388 prot_G00503 [chloroplast] + 0.00354605 prot_G00579 [chloroplast] + 0.00334461 prot_G00816 [chloroplast] + 0.00721216 prot_G01079 [chloroplast] + 0.0106338 prot_G01365 [chloroplast] + 0.0033811 prot_G01568 [chloroplast] + 0.0170967 prot_G01639 [chloroplast] + 0.0266649 prot_G01696 [chloroplast] + 0.0118793 prot_G01706 [chloroplast] + 0.0144323 prot_P56761 [chloroplast] + 0.00342562 prot_P56779 [chloroplast] + 0.00150243 prot_P56781 [chloroplast] + 0.0025454 prot_P56782 [chloroplast] + 0.00239724 prot_P56790 [chloroplast] + 0.00163125 prot_P60129 [chloroplast] + 0.00139477 prot_P61839 [chloroplast] + 0.00161446 prot_P62095 [chloroplast] + 0.00152104 prot_P62100 [chloroplast] + 0.00138054 prot_P62109 [chloroplast] + 0.00172321 prot_P62113 [chloroplast] -> O2, oxygen [chloroplast] + 4 H+, proton [thylakoidLumen] + 2 Plastoquinol-9 [chloroplast]
   Genes: ATTanz_1_CG10190 and ATTanz_1_CG10590 and ATTanz_1_CG10930 and ATTanz_1_CG10940 and ATTanz_1_1G15490 and ATTanz_1_1G42390 and ATTanz_1_1G59910 and ATTanz_1_1G70640 and ATTanz_1_2G14190 and ATTanz_1_2G29960 and ATTanz_1_3G30260 and ATTanz_1_4G28350 and ATTanz_1_5G66040 and AtCg00070 and AtCg00080 and AtCg00220 and AtCg00270 and AtCg00300 and AtCg00550 and AtCg00560 and AtCg00570 and AtCg00580 and AtCg00690 and AtCg00700
   KEGG R09503; MetaNetX MNXR112923

1311. photosystem II, EC 1.10.3.9
   2 H2O, water [chloroplast] + 4 H+, proton [chloroplast] + 4 Photon [chloroplast] + 2 Plastoquinone-9 [chloroplast] + 0.00847227 prot_G00024 [chloroplast] + 0.00585607 prot_G00137 [chloroplast] + 0.00852701 prot_G00232 [chloroplast] + 0.0043989 prot_G00284 [chloroplast] + 0.00411388 prot_G00503 [chloroplast] + 0.00354605 prot_G00579 [chloroplast] + 0.00334461 prot_G00816 [chloroplast] + 0.00721216 prot_G01079 [chloroplast] + 0.0106338 prot_G01365 [chloroplast] + 0.0170967 prot_G01601 [chloroplast] + 0.0033811 prot_G01636 [chloroplast] + 0.0266649 prot_G01698 [chloroplast] + 0.0118793 prot_G01726 [chloroplast] + 0.0144323 prot_P56761 [chloroplast] + 0.00342562 prot_P56779 [chloroplast] + 0.00150243 prot_P56781 [chloroplast] + 0.0025454 prot_P56782 [chloroplast] + 0.00239724 prot_P56790 [chloroplast] + 0.00163125 prot_P60129 [chloroplast] + 0.00139477 prot_P61839 [chloroplast] + 0.00161446 prot_P62095 [chloroplast] + 0.00152104 prot_P62100 [chloroplast] + 0.00138054 prot_P62109 [chloroplast] + 0.00172321 prot_P62113 [chloroplast] -> O2, oxygen [chloroplast] + 4 H+, proton [thylakoidLumen] + 2 Plastoquinol-9 [chloroplast]
   Genes: ATTanz_1_CG10040 and ATTanz_1_CG10540 and ATTanz_1_CG11030 and ATTanz_1_CG11040 and ATTanz_1_1G15490 and ATTanz_1_1G42390 and ATTanz_1_1G59910 and ATTanz_1_1G70640 and ATTanz_1_2G14190 and ATTanz_1_2G29960 and ATTanz_1_3G30260 and ATTanz_1_4G28350 and ATTanz_1_5G66040 and AtCg00070 and AtCg00080 and AtCg00220 and AtCg00270 and AtCg00300 and AtCg00550 and AtCg00560 and AtCg00570 and AtCg00580 and AtCg00690 and AtCg00700
   KEGG R09503; MetaNetX MNXR112923

1312. photosystem II, EC 1.10.3.9
   2 H2O, water [chloroplast] + 4 H+, proton [chloroplast] + 4 Photon [chloroplast] + 2 Plastoquinone-9 [chloroplast] + 0.00847227 prot_G00024 [chloroplast] + 0.00585607 prot_G00137 [chloroplast] + 0.00852701 prot_G00232 [chloroplast] + 0.0043989 prot_G00284 [chloroplast] + 0.00411388 prot_G00503 [chloroplast] + 0.00354605 prot_G00579 [chloroplast] + 0.00334461 prot_G00816 [chloroplast] + 0.00721216 prot_G01079 [chloroplast] + 0.0106338 prot_G01365 [chloroplast] + 0.0118793 prot_G01575 [chloroplast] + 0.0162694 prot_G01576 [chloroplast] + 0.0033811 prot_G01664 [chloroplast] + 0.0266649 prot_G01698 [chloroplast] + 0.0144323 prot_P56761 [chloroplast] + 0.00342562 prot_P56779 [chloroplast] + 0.00150243 prot_P56781 [chloroplast] + 0.0025454 prot_P56782 [chloroplast] + 0.00239724 prot_P56790 [chloroplast] + 0.00163125 prot_P60129 [chloroplast] + 0.00139477 prot_P61839 [chloroplast] + 0.00161446 prot_P62095 [chloroplast] + 0.00152104 prot_P62100 [chloroplast] + 0.00138054 prot_P62109 [chloroplast] + 0.00172321 prot_P62113 [chloroplast] -> O2, oxygen [chloroplast] + 4 H+, proton [thylakoidLumen] + 2 Plastoquinol-9 [chloroplast]
   Genes: ATTanz_1_CG10110 and ATTanz_1_CG10540 and ATTanz_1_CG10730 and ATTanz_1_CG11260 and ATTanz_1_1G15490 and ATTanz_1_1G42390 and ATTanz_1_1G59910 and ATTanz_1_1G70640 and ATTanz_1_2G14190 and ATTanz_1_2G29960 and ATTanz_1_3G30260 and ATTanz_1_4G28350 and ATTanz_1_5G66040 and AtCg00070 and AtCg00080 and AtCg00220 and AtCg00270 and AtCg00300 and AtCg00550 and AtCg00560 and AtCg00570 and AtCg00580 and AtCg00690 and AtCg00700
   KEGG R09503; MetaNetX MNXR112923

1313. photosystem II, EC 1.10.3.9
   2 H2O, water [chloroplast] + 4 H+, proton [chloroplast] + 4 Photon [chloroplast] + 2 Plastoquinone-9 [chloroplast] + 0.00847227 prot_G00024 [chloroplast] + 0.00585607 prot_G00137 [chloroplast] + 0.00852701 prot_G00232 [chloroplast] + 0.0043989 prot_G00284 [chloroplast] + 0.00411388 prot_G00503 [chloroplast] + 0.00354605 prot_G00579 [chloroplast] + 0.00334461 prot_G00816 [chloroplast] + 0.00721216 prot_G01079 [chloroplast] + 0.0106338 prot_G01365 [chloroplast] + 0.0266649 prot_G01698 [chloroplast] + 0.0170967 prot_G01717 [chloroplast] + 0.0033811 prot_G01740 [chloroplast] + 0.0118793 prot_G01761 [chloroplast] + 0.0144323 prot_P56761 [chloroplast] + 0.00342562 prot_P56779 [chloroplast] + 0.00150243 prot_P56781 [chloroplast] + 0.0025454 prot_P56782 [chloroplast] + 0.00239724 prot_P56790 [chloroplast] + 0.00163125 prot_P60129 [chloroplast] + 0.00139477 prot_P61839 [chloroplast] + 0.00161446 prot_P62095 [chloroplast] + 0.00152104 prot_P62100 [chloroplast] + 0.00138054 prot_P62109 [chloroplast] + 0.00172321 prot_P62113 [chloroplast] -> O2, oxygen [chloroplast] + 4 H+, proton [thylakoidLumen] + 2 Plastoquinol-9 [chloroplast]
   Genes: ATTanz_1_CG10540 and ATTanz_1_CG11150 and ATTanz_1_CG11160 and ATTanz_1_CG12230 and ATTanz_1_1G15490 and ATTanz_1_1G42390 and ATTanz_1_1G59910 and ATTanz_1_1G70640 and ATTanz_1_2G14190 and ATTanz_1_2G29960 and ATTanz_1_3G30260 and ATTanz_1_4G28350 and ATTanz_1_5G66040 and AtCg00070 and AtCg00080 and AtCg00220 and AtCg00270 and AtCg00300 and AtCg00550 and AtCg00560 and AtCg00570 and AtCg00580 and AtCg00690 and AtCg00700
   KEGG R09503; MetaNetX MNXR112923

1314. photosystem II, EC 1.10.3.9
   2 H2O, water [chloroplast] + 4 H+, proton [chloroplast] + 4 Photon [chloroplast] + 2 Plastoquinone-9 [chloroplast] + 0.00847227 prot_G00024 [chloroplast] + 0.00585607 prot_G00137 [chloroplast] + 0.00852701 prot_G00232 [chloroplast] + 0.0043989 prot_G00284 [chloroplast] + 0.00411388 prot_G00503 [chloroplast] + 0.00354605 prot_G00579 [chloroplast] + 0.00334461 prot_G00816 [chloroplast] + 0.00721216 prot_G01079 [chloroplast] + 0.0106338 prot_G01365 [chloroplast] + 0.0162694 prot_G01576 [chloroplast] + 0.0106965 prot_G01588 [chloroplast] + 0.0266649 prot_G01619 [chloroplast] + 0.0033811 prot_G01636 [chloroplast] + 0.0144323 prot_P56761 [chloroplast] + 0.00342562 prot_P56779 [chloroplast] + 0.00150243 prot_P56781 [chloroplast] + 0.0025454 prot_P56782 [chloroplast] + 0.00239724 prot_P56790 [chloroplast] + 0.00163125 prot_P60129 [chloroplast] + 0.00139477 prot_P61839 [chloroplast] + 0.00161446 prot_P62095 [chloroplast] + 0.00152104 prot_P62100 [chloroplast] + 0.00138054 prot_P62109 [chloroplast] + 0.00172321 prot_P62113 [chloroplast] -> O2, oxygen [chloroplast] + 4 H+, proton [thylakoidLumen] + 2 Plastoquinol-9 [chloroplast]
   Genes: ATTanz_1_CG10360 and ATTanz_1_CG10500 and ATTanz_1_CG10730 and ATTanz_1_CG11040 and ATTanz_1_1G15490 and ATTanz_1_1G42390 and ATTanz_1_1G59910 and ATTanz_1_1G70640 and ATTanz_1_2G14190 and ATTanz_1_2G29960 and ATTanz_1_3G30260 and ATTanz_1_4G28350 and ATTanz_1_5G66040 and AtCg00070 and AtCg00080 and AtCg00220 and AtCg00270 and AtCg00300 and AtCg00550 and AtCg00560 and AtCg00570 and AtCg00580 and AtCg00690 and AtCg00700
   KEGG R09503; MetaNetX MNXR112923

1315. photosystem II, EC 1.10.3.9
   2 H2O, water [chloroplast] + 4 H+, proton [chloroplast] + 4 Photon [chloroplast] + 2 Plastoquinone-9 [chloroplast] + 0.00847227 prot_G00024 [chloroplast] + 0.00585607 prot_G00137 [chloroplast] + 0.00852701 prot_G00232 [chloroplast] + 0.0043989 prot_G00284 [chloroplast] + 0.00411388 prot_G00503 [chloroplast] + 0.00354605 prot_G00579 [chloroplast] + 0.00334461 prot_G00816 [chloroplast] + 0.00721216 prot_G01079 [chloroplast] + 0.0106338 prot_G01365 [chloroplast] + 0.0033811 prot_G01568 [chloroplast] + 0.0118793 prot_G01575 [chloroplast] + 0.0170967 prot_G01717 [chloroplast] + 0.014829 prot_G01779 [chloroplast] + 0.0144323 prot_P56761 [chloroplast] + 0.00342562 prot_P56779 [chloroplast] + 0.00150243 prot_P56781 [chloroplast] + 0.0025454 prot_P56782 [chloroplast] + 0.00239724 prot_P56790 [chloroplast] + 0.00163125 prot_P60129 [chloroplast] + 0.00139477 prot_P61839 [chloroplast] + 0.00161446 prot_P62095 [chloroplast] + 0.00152104 prot_P62100 [chloroplast] + 0.00138054 prot_P62109 [chloroplast] + 0.00172321 prot_P62113 [chloroplast] -> O2, oxygen [chloroplast] + 4 H+, proton [thylakoidLumen] + 2 Plastoquinol-9 [chloroplast]
   Genes: ATTanz_1_CG10110 and ATTanz_1_CG10430 and ATTanz_1_CG10940 and ATTanz_1_CG11150 and ATTanz_1_1G15490 and ATTanz_1_1G42390 and ATTanz_1_1G59910 and ATTanz_1_1G70640 and ATTanz_1_2G14190 and ATTanz_1_2G29960 and ATTanz_1_3G30260 and ATTanz_1_4G28350 and ATTanz_1_5G66040 and AtCg00070 and AtCg00080 and AtCg00220 and AtCg00270 and AtCg00300 and AtCg00550 and AtCg00560 and AtCg00570 and AtCg00580 and AtCg00690 and AtCg00700
   KEGG R09503; MetaNetX MNXR112923

1316. photosystem II, EC 1.10.3.9
   2 H2O, water [chloroplast] + 4 H+, proton [chloroplast] + 4 Photon [chloroplast] + 2 Plastoquinone-9 [chloroplast] + 0.00847227 prot_G00024 [chloroplast] + 0.00585607 prot_G00137 [chloroplast] + 0.00852701 prot_G00232 [chloroplast] + 0.0043989 prot_G00284 [chloroplast] + 0.00411388 prot_G00503 [chloroplast] + 0.00354605 prot_G00579 [chloroplast] + 0.00334461 prot_G00816 [chloroplast] + 0.00721216 prot_G01079 [chloroplast] + 0.0106338 prot_G01365 [chloroplast] + 0.0118793 prot_G01575 [chloroplast] + 0.0170967 prot_G01639 [chloroplast] + 0.0033811 prot_G01740 [chloroplast] + 0.014829 prot_G01779 [chloroplast] + 0.0144323 prot_P56761 [chloroplast] + 0.00342562 prot_P56779 [chloroplast] + 0.00150243 prot_P56781 [chloroplast] + 0.0025454 prot_P56782 [chloroplast] + 0.00239724 prot_P56790 [chloroplast] + 0.00163125 prot_P60129 [chloroplast] + 0.00139477 prot_P61839 [chloroplast] + 0.00161446 prot_P62095 [chloroplast] + 0.00152104 prot_P62100 [chloroplast] + 0.00138054 prot_P62109 [chloroplast] + 0.00172321 prot_P62113 [chloroplast] -> O2, oxygen [chloroplast] + 4 H+, proton [thylakoidLumen] + 2 Plastoquinol-9 [chloroplast]
   Genes: ATTanz_1_CG10110 and ATTanz_1_CG10430 and ATTanz_1_CG10930 and ATTanz_1_CG11160 and ATTanz_1_1G15490 and ATTanz_1_1G42390 and ATTanz_1_1G59910 and ATTanz_1_1G70640 and ATTanz_1_2G14190 and ATTanz_1_2G29960 and ATTanz_1_3G30260 and ATTanz_1_4G28350 and ATTanz_1_5G66040 and AtCg00070 and AtCg00080 and AtCg00220 and AtCg00270 and AtCg00300 and AtCg00550 and AtCg00560 and AtCg00570 and AtCg00580 and AtCg00690 and AtCg00700
   KEGG R09503; MetaNetX MNXR112923

1317. photosystem II, EC 1.10.3.9
   2 H2O, water [chloroplast] + 4 H+, proton [chloroplast] + 4 Photon [chloroplast] + 2 Plastoquinone-9 [chloroplast] + 0.00847227 prot_G00024 [chloroplast] + 0.00585607 prot_G00137 [chloroplast] + 0.00852701 prot_G00232 [chloroplast] + 0.0043989 prot_G00284 [chloroplast] + 0.00411388 prot_G00503 [chloroplast] + 0.00354605 prot_G00579 [chloroplast] + 0.00334461 prot_G00816 [chloroplast] + 0.00721216 prot_G01079 [chloroplast] + 0.0106338 prot_G01365 [chloroplast] + 0.0118793 prot_G01575 [chloroplast] + 0.0162694 prot_G01576 [chloroplast] + 0.0033811 prot_G01765 [chloroplast] + 0.014829 prot_G01779 [chloroplast] + 0.0144323 prot_P56761 [chloroplast] + 0.00342562 prot_P56779 [chloroplast] + 0.00150243 prot_P56781 [chloroplast] + 0.0025454 prot_P56782 [chloroplast] + 0.00239724 prot_P56790 [chloroplast] + 0.00163125 prot_P60129 [chloroplast] + 0.00139477 prot_P61839 [chloroplast] + 0.00161446 prot_P62095 [chloroplast] + 0.00152104 prot_P62100 [chloroplast] + 0.00138054 prot_P62109 [chloroplast] + 0.00172321 prot_P62113 [chloroplast] -> O2, oxygen [chloroplast] + 4 H+, proton [thylakoidLumen] + 2 Plastoquinol-9 [chloroplast]
   Genes: ATTanz_1_CG10110 and ATTanz_1_CG10430 and ATTanz_1_CG10730 and ATTanz_1_CG11360 and ATTanz_1_1G15490 and ATTanz_1_1G42390 and ATTanz_1_1G59910 and ATTanz_1_1G70640 and ATTanz_1_2G14190 and ATTanz_1_2G29960 and ATTanz_1_3G30260 and ATTanz_1_4G28350 and ATTanz_1_5G66040 and AtCg00070 and AtCg00080 and AtCg00220 and AtCg00270 and AtCg00300 and AtCg00550 and AtCg00560 and AtCg00570 and AtCg00580 and AtCg00690 and AtCg00700
   KEGG R09503; MetaNetX MNXR112923

1318. photosystem II, EC 1.10.3.9
   2 H2O, water [chloroplast] + 4 H+, proton [chloroplast] + 4 Photon [chloroplast] + 2 Plastoquinone-9 [chloroplast] + 0.00847227 prot_G00024 [chloroplast] + 0.00585607 prot_G00137 [chloroplast] + 0.00852701 prot_G00232 [chloroplast] + 0.0043989 prot_G00284 [chloroplast] + 0.00411388 prot_G00503 [chloroplast] + 0.00354605 prot_G00579 [chloroplast] + 0.00334461 prot_G00816 [chloroplast] + 0.00721216 prot_G01079 [chloroplast] + 0.0106338 prot_G01365 [chloroplast] + 0.0033811 prot_G01568 [chloroplast] + 0.0266649 prot_G01619 [chloroplast] + 0.0170967 prot_G01717 [chloroplast] + 0.0118793 prot_G01726 [chloroplast] + 0.0144323 prot_P56761 [chloroplast] + 0.00342562 prot_P56779 [chloroplast] + 0.00150243 prot_P56781 [chloroplast] + 0.0025454 prot_P56782 [chloroplast] + 0.00239724 prot_P56790 [chloroplast] + 0.00163125 prot_P60129 [chloroplast] + 0.00139477 prot_P61839 [chloroplast] + 0.00161446 prot_P62095 [chloroplast] + 0.00152104 prot_P62100 [chloroplast] + 0.00138054 prot_P62109 [chloroplast] + 0.00172321 prot_P62113 [chloroplast] -> O2, oxygen [chloroplast] + 4 H+, proton [thylakoidLumen] + 2 Plastoquinol-9 [chloroplast]
   Genes: ATTanz_1_CG10040 and ATTanz_1_CG10500 and ATTanz_1_CG10940 and ATTanz_1_CG11150 and ATTanz_1_1G15490 and ATTanz_1_1G42390 and ATTanz_1_1G59910 and ATTanz_1_1G70640 and ATTanz_1_2G14190 and ATTanz_1_2G29960 and ATTanz_1_3G30260 and ATTanz_1_4G28350 and ATTanz_1_5G66040 and AtCg00070 and AtCg00080 and AtCg00220 and AtCg00270 and AtCg00300 and AtCg00550 and AtCg00560 and AtCg00570 and AtCg00580 and AtCg00690 and AtCg00700
   KEGG R09503; MetaNetX MNXR112923

1319. photosystem II, EC 1.10.3.9
   2 H2O, water [chloroplast] + 4 H+, proton [chloroplast] + 4 Photon [chloroplast] + 2 Plastoquinone-9 [chloroplast] + 0.00847227 prot_G00024 [chloroplast] + 0.00585607 prot_G00137 [chloroplast] + 0.00852701 prot_G00232 [chloroplast] + 0.0043989 prot_G00284 [chloroplast] + 0.00411388 prot_G00503 [chloroplast] + 0.00354605 prot_G00579 [chloroplast] + 0.00334461 prot_G00816 [chloroplast] + 0.00721216 prot_G01079 [chloroplast] + 0.0106338 prot_G01365 [chloroplast] + 0.0266649 prot_G01619 [chloroplast] + 0.0170967 prot_G01639 [chloroplast] + 0.0118793 prot_G01726 [chloroplast] + 0.0033811 prot_G01740 [chloroplast] + 0.0144323 prot_P56761 [chloroplast] + 0.00342562 prot_P56779 [chloroplast] + 0.00150243 prot_P56781 [chloroplast] + 0.0025454 prot_P56782 [chloroplast] + 0.00239724 prot_P56790 [chloroplast] + 0.00163125 prot_P60129 [chloroplast] + 0.00139477 prot_P61839 [chloroplast] + 0.00161446 prot_P62095 [chloroplast] + 0.00152104 prot_P62100 [chloroplast] + 0.00138054 prot_P62109 [chloroplast] + 0.00172321 prot_P62113 [chloroplast] -> O2, oxygen [chloroplast] + 4 H+, proton [thylakoidLumen] + 2 Plastoquinol-9 [chloroplast]
   Genes: ATTanz_1_CG10040 and ATTanz_1_CG10500 and ATTanz_1_CG10930 and ATTanz_1_CG11160 and ATTanz_1_1G15490 and ATTanz_1_1G42390 and ATTanz_1_1G59910 and ATTanz_1_1G70640 and ATTanz_1_2G14190 and ATTanz_1_2G29960 and ATTanz_1_3G30260 and ATTanz_1_4G28350 and ATTanz_1_5G66040 and AtCg00070 and AtCg00080 and AtCg00220 and AtCg00270 and AtCg00300 and AtCg00550 and AtCg00560 and AtCg00570 and AtCg00580 and AtCg00690 and AtCg00700
   KEGG R09503; MetaNetX MNXR112923

1320. photosystem II, EC 1.10.3.9
   2 H2O, water [chloroplast] + 4 H+, proton [chloroplast] + 4 Photon [chloroplast] + 2 Plastoquinone-9 [chloroplast] + 0.00847227 prot_G00024 [chloroplast] + 0.00585607 prot_G00137 [chloroplast] + 0.00852701 prot_G00232 [chloroplast] + 0.0043989 prot_G00284 [chloroplast] + 0.00411388 prot_G00503 [chloroplast] + 0.00354605 prot_G00579 [chloroplast] + 0.00334461 prot_G00816 [chloroplast] + 0.00721216 prot_G01079 [chloroplast] + 0.0106338 prot_G01365 [chloroplast] + 0.0162694 prot_G01576 [chloroplast] + 0.0266649 prot_G01619 [chloroplast] + 0.0118793 prot_G01726 [chloroplast] + 0.0033811 prot_G01765 [chloroplast] + 0.0144323 prot_P56761 [chloroplast] + 0.00342562 prot_P56779 [chloroplast] + 0.00150243 prot_P56781 [chloroplast] + 0.0025454 prot_P56782 [chloroplast] + 0.00239724 prot_P56790 [chloroplast] + 0.00163125 prot_P60129 [chloroplast] + 0.00139477 prot_P61839 [chloroplast] + 0.00161446 prot_P62095 [chloroplast] + 0.00152104 prot_P62100 [chloroplast] + 0.00138054 prot_P62109 [chloroplast] + 0.00172321 prot_P62113 [chloroplast] -> O2, oxygen [chloroplast] + 4 H+, proton [thylakoidLumen] + 2 Plastoquinol-9 [chloroplast]
   Genes: ATTanz_1_CG10040 and ATTanz_1_CG10500 and ATTanz_1_CG10730 and ATTanz_1_CG11360 and ATTanz_1_1G15490 and ATTanz_1_1G42390 and ATTanz_1_1G59910 and ATTanz_1_1G70640 and ATTanz_1_2G14190 and ATTanz_1_2G29960 and ATTanz_1_3G30260 and ATTanz_1_4G28350 and ATTanz_1_5G66040 and AtCg00070 and AtCg00080 and AtCg00220 and AtCg00270 and AtCg00300 and AtCg00550 and AtCg00560 and AtCg00570 and AtCg00580 and AtCg00690 and AtCg00700
   KEGG R09503; MetaNetX MNXR112923

1321. photosystem II, EC 1.10.3.9
   2 H2O, water [chloroplast] + 4 H+, proton [chloroplast] + 4 Photon [chloroplast] + 2 Plastoquinone-9 [chloroplast] + 0.00847227 prot_G00024 [chloroplast] + 0.00585607 prot_G00137 [chloroplast] + 0.00852701 prot_G00232 [chloroplast] + 0.0043989 prot_G00284 [chloroplast] + 0.00411388 prot_G00503 [chloroplast] + 0.00354605 prot_G00579 [chloroplast] + 0.00334461 prot_G00816 [chloroplast] + 0.00721216 prot_G01079 [chloroplast] + 0.0106338 prot_G01365 [chloroplast] + 0.0033811 prot_G01568 [chloroplast] + 0.0162694 prot_G01576 [chloroplast] + 0.0106965 prot_G01588 [chloroplast] + 0.0266649 prot_G01696 [chloroplast] + 0.0144323 prot_P56761 [chloroplast] + 0.00342562 prot_P56779 [chloroplast] + 0.00150243 prot_P56781 [chloroplast] + 0.0025454 prot_P56782 [chloroplast] + 0.00239724 prot_P56790 [chloroplast] + 0.00163125 prot_P60129 [chloroplast] + 0.00139477 prot_P61839 [chloroplast] + 0.00161446 prot_P62095 [chloroplast] + 0.00152104 prot_P62100 [chloroplast] + 0.00138054 prot_P62109 [chloroplast] + 0.00172321 prot_P62113 [chloroplast] -> O2, oxygen [chloroplast] + 4 H+, proton [thylakoidLumen] + 2 Plastoquinol-9 [chloroplast]
   Genes: ATTanz_1_CG10360 and ATTanz_1_CG10590 and ATTanz_1_CG10730 and ATTanz_1_CG10940 and ATTanz_1_1G15490 and ATTanz_1_1G42390 and ATTanz_1_1G59910 and ATTanz_1_1G70640 and ATTanz_1_2G14190 and ATTanz_1_2G29960 and ATTanz_1_3G30260 and ATTanz_1_4G28350 and ATTanz_1_5G66040 and AtCg00070 and AtCg00080 and AtCg00220 and AtCg00270 and AtCg00300 and AtCg00550 and AtCg00560 and AtCg00570 and AtCg00580 and AtCg00690 and AtCg00700
   KEGG R09503; MetaNetX MNXR112923

1322. photosystem II, EC 1.10.3.9
   2 H2O, water [chloroplast] + 4 H+, proton [chloroplast] + 4 Photon [chloroplast] + 2 Plastoquinone-9 [chloroplast] + 0.00847227 prot_G00024 [chloroplast] + 0.00585607 prot_G00137 [chloroplast] + 0.00852701 prot_G00232 [chloroplast] + 0.0043989 prot_G00284 [chloroplast] + 0.00411388 prot_G00503 [chloroplast] + 0.00354605 prot_G00579 [chloroplast] + 0.00334461 prot_G00816 [chloroplast] + 0.00721216 prot_G01079 [chloroplast] + 0.0106338 prot_G01365 [chloroplast] + 0.0162694 prot_G01576 [chloroplast] + 0.0118793 prot_G01589 [chloroplast] + 0.0033811 prot_G01740 [chloroplast] + 0.014829 prot_G01779 [chloroplast] + 0.0144323 prot_P56761 [chloroplast] + 0.00342562 prot_P56779 [chloroplast] + 0.00150243 prot_P56781 [chloroplast] + 0.0025454 prot_P56782 [chloroplast] + 0.00239724 prot_P56790 [chloroplast] + 0.00163125 prot_P60129 [chloroplast] + 0.00139477 prot_P61839 [chloroplast] + 0.00161446 prot_P62095 [chloroplast] + 0.00152104 prot_P62100 [chloroplast] + 0.00138054 prot_P62109 [chloroplast] + 0.00172321 prot_P62113 [chloroplast] -> O2, oxygen [chloroplast] + 4 H+, proton [thylakoidLumen] + 2 Plastoquinol-9 [chloroplast]
   Genes: ATTanz_1_CG10300 and ATTanz_1_CG10430 and ATTanz_1_CG10730 and ATTanz_1_CG11160 and ATTanz_1_1G15490 and ATTanz_1_1G42390 and ATTanz_1_1G59910 and ATTanz_1_1G70640 and ATTanz_1_2G14190 and ATTanz_1_2G29960 and ATTanz_1_3G30260 and ATTanz_1_4G28350 and ATTanz_1_5G66040 and AtCg00070 and AtCg00080 and AtCg00220 and AtCg00270 and AtCg00300 and AtCg00550 and AtCg00560 and AtCg00570 and AtCg00580 and AtCg00690 and AtCg00700
   KEGG R09503; MetaNetX MNXR112923

1323. photosystem II, EC 1.10.3.9
   2 H2O, water [chloroplast] + 4 H+, proton [chloroplast] + 4 Photon [chloroplast] + 2 Plastoquinone-9 [chloroplast] + 0.00847227 prot_G00024 [chloroplast] + 0.00585607 prot_G00137 [chloroplast] + 0.00852701 prot_G00232 [chloroplast] + 0.0043989 prot_G00284 [chloroplast] + 0.00411388 prot_G00503 [chloroplast] + 0.00354605 prot_G00579 [chloroplast] + 0.00334461 prot_G00816 [chloroplast] + 0.00721216 prot_G01079 [chloroplast] + 0.0106338 prot_G01365 [chloroplast] + 0.0162694 prot_G01576 [chloroplast] + 0.0266649 prot_G01698 [chloroplast] + 0.0118793 prot_G01706 [chloroplast] + 0.0033811 prot_G01740 [chloroplast] + 0.0144323 prot_P56761 [chloroplast] + 0.00342562 prot_P56779 [chloroplast] + 0.00150243 prot_P56781 [chloroplast] + 0.0025454 prot_P56782 [chloroplast] + 0.00239724 prot_P56790 [chloroplast] + 0.00163125 prot_P60129 [chloroplast] + 0.00139477 prot_P61839 [chloroplast] + 0.00161446 prot_P62095 [chloroplast] + 0.00152104 prot_P62100 [chloroplast] + 0.00138054 prot_P62109 [chloroplast] + 0.00172321 prot_P62113 [chloroplast] -> O2, oxygen [chloroplast] + 4 H+, proton [thylakoidLumen] + 2 Plastoquinol-9 [chloroplast]
   Genes: ATTanz_1_CG10190 and ATTanz_1_CG10540 and ATTanz_1_CG10730 and ATTanz_1_CG11160 and ATTanz_1_1G15490 and ATTanz_1_1G42390 and ATTanz_1_1G59910 and ATTanz_1_1G70640 and ATTanz_1_2G14190 and ATTanz_1_2G29960 and ATTanz_1_3G30260 and ATTanz_1_4G28350 and ATTanz_1_5G66040 and AtCg00070 and AtCg00080 and AtCg00220 and AtCg00270 and AtCg00300 and AtCg00550 and AtCg00560 and AtCg00570 and AtCg00580 and AtCg00690 and AtCg00700
   KEGG R09503; MetaNetX MNXR112923

1324. photosystem II, EC 1.10.3.9
   2 H2O, water [chloroplast] + 4 H+, proton [chloroplast] + 4 Photon [chloroplast] + 2 Plastoquinone-9 [chloroplast] + 0.00847227 prot_G00024 [chloroplast] + 0.00585607 prot_G00137 [chloroplast] + 0.00852701 prot_G00232 [chloroplast] + 0.0043989 prot_G00284 [chloroplast] + 0.00411388 prot_G00503 [chloroplast] + 0.00354605 prot_G00579 [chloroplast] + 0.00334461 prot_G00816 [chloroplast] + 0.00721216 prot_G01079 [chloroplast] + 0.0106338 prot_G01365 [chloroplast] + 0.0162694 prot_G01576 [chloroplast] + 0.0033811 prot_G01684 [chloroplast] + 0.0266649 prot_G01698 [chloroplast] + 0.0118793 prot_G01761 [chloroplast] + 0.0144323 prot_P56761 [chloroplast] + 0.00342562 prot_P56779 [chloroplast] + 0.00150243 prot_P56781 [chloroplast] + 0.0025454 prot_P56782 [chloroplast] + 0.00239724 prot_P56790 [chloroplast] + 0.00163125 prot_P60129 [chloroplast] + 0.00139477 prot_P61839 [chloroplast] + 0.00161446 prot_P62095 [chloroplast] + 0.00152104 prot_P62100 [chloroplast] + 0.00138054 prot_P62109 [chloroplast] + 0.00172321 prot_P62113 [chloroplast] -> O2, oxygen [chloroplast] + 4 H+, proton [thylakoidLumen] + 2 Plastoquinol-9 [chloroplast]
   Genes: ATTanz_1_CG10540 and ATTanz_1_CG10730 and ATTanz_1_CG11570 and ATTanz_1_CG12230 and ATTanz_1_1G15490 and ATTanz_1_1G42390 and ATTanz_1_1G59910 and ATTanz_1_1G70640 and ATTanz_1_2G14190 and ATTanz_1_2G29960 and ATTanz_1_3G30260 and ATTanz_1_4G28350 and ATTanz_1_5G66040 and AtCg00070 and AtCg00080 and AtCg00220 and AtCg00270 and AtCg00300 and AtCg00550 and AtCg00560 and AtCg00570 and AtCg00580 and AtCg00690 and AtCg00700
   KEGG R09503; MetaNetX MNXR112923

1325. photosystem II, EC 1.10.3.9
   2 H2O, water [chloroplast] + 4 H+, proton [chloroplast] + 4 Photon [chloroplast] + 2 Plastoquinone-9 [chloroplast] + 0.00847227 prot_G00024 [chloroplast] + 0.00585607 prot_G00137 [chloroplast] + 0.00852701 prot_G00232 [chloroplast] + 0.0043989 prot_G00284 [chloroplast] + 0.00411388 prot_G00503 [chloroplast] + 0.00354605 prot_G00579 [chloroplast] + 0.00334461 prot_G00816 [chloroplast] + 0.00721216 prot_G01079 [chloroplast] + 0.0106338 prot_G01365 [chloroplast] + 0.0033811 prot_G01568 [chloroplast] + 0.0118793 prot_G01575 [chloroplast] + 0.0170967 prot_G01601 [chloroplast] + 0.0266649 prot_G01698 [chloroplast] + 0.0144323 prot_P56761 [chloroplast] + 0.00342562 prot_P56779 [chloroplast] + 0.00150243 prot_P56781 [chloroplast] + 0.0025454 prot_P56782 [chloroplast] + 0.00239724 prot_P56790 [chloroplast] + 0.00163125 prot_P60129 [chloroplast] + 0.00139477 prot_P61839 [chloroplast] + 0.00161446 prot_P62095 [chloroplast] + 0.00152104 prot_P62100 [chloroplast] + 0.00138054 prot_P62109 [chloroplast] + 0.00172321 prot_P62113 [chloroplast] -> O2, oxygen [chloroplast] + 4 H+, proton [thylakoidLumen] + 2 Plastoquinol-9 [chloroplast]
   Genes: ATTanz_1_CG10110 and ATTanz_1_CG10540 and ATTanz_1_CG10940 and ATTanz_1_CG11030 and ATTanz_1_1G15490 and ATTanz_1_1G42390 and ATTanz_1_1G59910 and ATTanz_1_1G70640 and ATTanz_1_2G14190 and ATTanz_1_2G29960 and ATTanz_1_3G30260 and ATTanz_1_4G28350 and ATTanz_1_5G66040 and AtCg00070 and AtCg00080 and AtCg00220 and AtCg00270 and AtCg00300 and AtCg00550 and AtCg00560 and AtCg00570 and AtCg00580 and AtCg00690 and AtCg00700
   KEGG R09503; MetaNetX MNXR112923

1326. photosystem II, EC 1.10.3.9
   2 H2O, water [chloroplast] + 4 H+, proton [chloroplast] + 4 Photon [chloroplast] + 2 Plastoquinone-9 [chloroplast] + 0.00847227 prot_G00024 [chloroplast] + 0.00585607 prot_G00137 [chloroplast] + 0.00852701 prot_G00232 [chloroplast] + 0.0043989 prot_G00284 [chloroplast] + 0.00411388 prot_G00503 [chloroplast] + 0.00354605 prot_G00579 [chloroplast] + 0.00334461 prot_G00816 [chloroplast] + 0.00721216 prot_G01079 [chloroplast] + 0.0106338 prot_G01365 [chloroplast] + 0.0118793 prot_G01575 [chloroplast] + 0.0033811 prot_G01636 [chloroplast] + 0.0170967 prot_G01639 [chloroplast] + 0.0266649 prot_G01698 [chloroplast] + 0.0144323 prot_P56761 [chloroplast] + 0.00342562 prot_P56779 [chloroplast] + 0.00150243 prot_P56781 [chloroplast] + 0.0025454 prot_P56782 [chloroplast] + 0.00239724 prot_P56790 [chloroplast] + 0.00163125 prot_P60129 [chloroplast] + 0.00139477 prot_P61839 [chloroplast] + 0.00161446 prot_P62095 [chloroplast] + 0.00152104 prot_P62100 [chloroplast] + 0.00138054 prot_P62109 [chloroplast] + 0.00172321 prot_P62113 [chloroplast] -> O2, oxygen [chloroplast] + 4 H+, proton [thylakoidLumen] + 2 Plastoquinol-9 [chloroplast]
   Genes: ATTanz_1_CG10110 and ATTanz_1_CG10540 and ATTanz_1_CG10930 and ATTanz_1_CG11040 and ATTanz_1_1G15490 and ATTanz_1_1G42390 and ATTanz_1_1G59910 and ATTanz_1_1G70640 and ATTanz_1_2G14190 and ATTanz_1_2G29960 and ATTanz_1_3G30260 and ATTanz_1_4G28350 and ATTanz_1_5G66040 and AtCg00070 and AtCg00080 and AtCg00220 and AtCg00270 and AtCg00300 and AtCg00550 and AtCg00560 and AtCg00570 and AtCg00580 and AtCg00690 and AtCg00700
   KEGG R09503; MetaNetX MNXR112923

1327. photosystem II, EC 1.10.3.9
   2 H2O, water [chloroplast] + 4 H+, proton [chloroplast] + 4 Photon [chloroplast] + 2 Plastoquinone-9 [chloroplast] + 0.00847227 prot_G00024 [chloroplast] + 0.00585607 prot_G00137 [chloroplast] + 0.00852701 prot_G00232 [chloroplast] + 0.0043989 prot_G00284 [chloroplast] + 0.00411388 prot_G00503 [chloroplast] + 0.00354605 prot_G00579 [chloroplast] + 0.00334461 prot_G00816 [chloroplast] + 0.00721216 prot_G01079 [chloroplast] + 0.0106338 prot_G01365 [chloroplast] + 0.0162694 prot_G01576 [chloroplast] + 0.0033811 prot_G01664 [chloroplast] + 0.0266649 prot_G01696 [chloroplast] + 0.0118793 prot_G01726 [chloroplast] + 0.0144323 prot_P56761 [chloroplast] + 0.00342562 prot_P56779 [chloroplast] + 0.00150243 prot_P56781 [chloroplast] + 0.0025454 prot_P56782 [chloroplast] + 0.00239724 prot_P56790 [chloroplast] + 0.00163125 prot_P60129 [chloroplast] + 0.00139477 prot_P61839 [chloroplast] + 0.00161446 prot_P62095 [chloroplast] + 0.00152104 prot_P62100 [chloroplast] + 0.00138054 prot_P62109 [chloroplast] + 0.00172321 prot_P62113 [chloroplast] -> O2, oxygen [chloroplast] + 4 H+, proton [thylakoidLumen] + 2 Plastoquinol-9 [chloroplast]
   Genes: ATTanz_1_CG10040 and ATTanz_1_CG10590 and ATTanz_1_CG10730 and ATTanz_1_CG11260 and ATTanz_1_1G15490 and ATTanz_1_1G42390 and ATTanz_1_1G59910 and ATTanz_1_1G70640 and ATTanz_1_2G14190 and ATTanz_1_2G29960 and ATTanz_1_3G30260 and ATTanz_1_4G28350 and ATTanz_1_5G66040 and AtCg00070 and AtCg00080 and AtCg00220 and AtCg00270 and AtCg00300 and AtCg00550 and AtCg00560 and AtCg00570 and AtCg00580 and AtCg00690 and AtCg00700
   KEGG R09503; MetaNetX MNXR112923

1328. photosystem II, EC 1.10.3.9
   2 H2O, water [chloroplast] + 4 H+, proton [chloroplast] + 4 Photon [chloroplast] + 2 Plastoquinone-9 [chloroplast] + 0.00847227 prot_G00024 [chloroplast] + 0.00585607 prot_G00137 [chloroplast] + 0.00852701 prot_G00232 [chloroplast] + 0.0043989 prot_G00284 [chloroplast] + 0.00411388 prot_G00503 [chloroplast] + 0.00354605 prot_G00579 [chloroplast] + 0.00334461 prot_G00816 [chloroplast] + 0.00721216 prot_G01079 [chloroplast] + 0.0106338 prot_G01365 [chloroplast] + 0.0162694 prot_G01576 [chloroplast] + 0.0118793 prot_G01589 [chloroplast] + 0.0033811 prot_G01636 [chloroplast] + 0.0266649 prot_G01698 [chloroplast] + 0.0144323 prot_P56761 [chloroplast] + 0.00342562 prot_P56779 [chloroplast] + 0.00150243 prot_P56781 [chloroplast] + 0.0025454 prot_P56782 [chloroplast] + 0.00239724 prot_P56790 [chloroplast] + 0.00163125 prot_P60129 [chloroplast] + 0.00139477 prot_P61839 [chloroplast] + 0.00161446 prot_P62095 [chloroplast] + 0.00152104 prot_P62100 [chloroplast] + 0.00138054 prot_P62109 [chloroplast] + 0.00172321 prot_P62113 [chloroplast] -> O2, oxygen [chloroplast] + 4 H+, proton [thylakoidLumen] + 2 Plastoquinol-9 [chloroplast]
   Genes: ATTanz_1_CG10300 and ATTanz_1_CG10540 and ATTanz_1_CG10730 and ATTanz_1_CG11040 and ATTanz_1_1G15490 and ATTanz_1_1G42390 and ATTanz_1_1G59910 and ATTanz_1_1G70640 and ATTanz_1_2G14190 and ATTanz_1_2G29960 and ATTanz_1_3G30260 and ATTanz_1_4G28350 and ATTanz_1_5G66040 and AtCg00070 and AtCg00080 and AtCg00220 and AtCg00270 and AtCg00300 and AtCg00550 and AtCg00560 and AtCg00570 and AtCg00580 and AtCg00690 and AtCg00700
   KEGG R09503; MetaNetX MNXR112923

Subsystem: Lightreactions